A KEGG organism pathway
Organism: Lacticaseibacillus rhamnosus ATCC 8530 (Prokaryotes > Bacteria > Bacilli > Lacticaseibacillus)
Derived from the reference map by orthology, which does not show that the pathway is active here.

Reaction sequence 1
Step 1: Tetrahydrofolate <=> 5,10-Methylenetetrahydrofolate. 5,10-Methylenetetrahydrofolate + Glycine + H2O <=> Tetrahydrofolate + L-Serine (R00945, EC 2.1.2.1). Catalysed by glycine hydroxymethyltransferase: LRHK_1165.
Step 2: 5,10-Methylenetetrahydrofolate <=> 5,10-Methenyltetrahydrofolate. 5,10-Methylenetetrahydrofolate + NADP+ <=> 5,10-Methenyltetrahydrofolate + NADPH (R01220, EC 1.5.1.5). Catalysed by methylenetetrahydrofolate dehydrogenase (NADP+) / methenyltetrahydrofolate cyclohydrolase: LRHK_1654.
Step 3: 5,10-Methenyltetrahydrofolate <=> 10-Formyltetrahydrofolate. 5,10-Methenyltetrahydrofolate + H2O <=> 10-Formyltetrahydrofolate + H+ (R01655, EC 3.5.4.9). Catalysed by methylenetetrahydrofolate dehydrogenase (NADP+) / methenyltetrahydrofolate cyclohydrolase: LRHK_1654.
Step 4: 10-Formyltetrahydrofolate <=> Tetrahydrofolate. Tetrahydrofolate + Formate + ATP <=> ADP + Orthophosphate + 10-Formyltetrahydrofolate (R00943, EC 6.3.4.3). Catalysed by formate--tetrahydrofolate ligase: LRHK_1465.

Further reactions
L-Methionine => S-Adenosyl-L-methionine. Orthophosphate + Diphosphate + S-Adenosyl-L-methionine <=> ATP + L-Methionine + H2O (R00177, EC 2.5.1.6). Catalysed by S-adenosylmethionine synthetase: metK (LRHK_867).
5,10-Methylenetetrahydrofolate <=> Dihydrofolate. dUMP + 5,10-Methylenetetrahydrofolate <=> Dihydrofolate + dTMP (R02101, EC 2.1.1.45). Catalysed by thymidylate synthase: thyA (LRHK_1392).
Dihydrofolate <=> Tetrahydrofolate. Tetrahydrofolate + NAD+ <=> Dihydrofolate + NADH + H+ (R00936, EC 1.5.1.3). Catalysed by dihydrofolate reductase: folA (LRHK_1393).
Dihydrofolate <=> Tetrahydrofolate. Tetrahydrofolate + NADP+ <=> Dihydrofolate + NADPH + H+ (R00939, EC 1.5.1.3). Catalysed by dihydrofolate reductase: folA.
5,10-Methylenetetrahydrofolate => 5-Methyltetrahydrofolate. 5-Methyltetrahydrofolate + NAD+ <=> 5,10-Methylenetetrahydrofolate + NADH + H+ (R07168, EC 1.5.1.54). Catalysed by methylenetetrahydrofolate reductase (NADH): metF (LRHK_593).
Folinic acid => 5,10-Methenyltetrahydrofolate. ATP + Folinic acid + H+ <=> ADP + Orthophosphate + 5,10-Methenyltetrahydrofolate (R02301, EC 6.3.3.2). Catalysed by 5-formyltetrahydrofolate cyclo-ligase: LRHK_718.
5,10-Methenyltetrahydrofolate => Tetrahydrofolate. 5'-Phosphoribosylglycinamide + 5,10-Methenyltetrahydrofolate + H2O <=> 5'-Phosphoribosyl-N-formylglycinamide + Tetrahydrofolate (R04326, EC 2.1.2.2). Catalysed by phosphoribosylglycinamide formyltransferase 1: purN (LRHK_1782).
10-Formyltetrahydrofolate <=> Tetrahydrofolate. 10-Formyltetrahydrofolate + 5'-Phosphoribosylglycinamide <=> Tetrahydrofolate + 5'-Phosphoribosyl-N-formylglycinamide (R04325, EC 2.1.2.2). Catalysed by phosphoribosylglycinamide formyltransferase 1: purN.
10-Formyltetrahydrofolate <=> Tetrahydrofolate. 10-Formyltetrahydrofolate + 1-(5'-Phosphoribosyl)-5-amino-4-imidazolecarboxamide <=> Tetrahydrofolate + 1-(5'-Phosphoribosyl)-5-formamido-4-imidazolecarboxamide (R04560, EC 2.1.2.3). Catalysed by phosphoribosylaminoimidazolecarboxamide formyltransferase / IMP cyclohydrolase: purH (LRHK_1781).
Folate => Tetrahydrofolate. Tetrahydrofolate + 2 NAD+ <=> Folate + 2 NADH + 2 H+ (R00937, EC 1.5.1.3). Catalysed by dihydrofolate reductase: folA.
Folate => Tetrahydrofolate. Tetrahydrofolate + 2 NADP+ <=> Folate + 2 NADPH + 2 H+ (R00940, EC 1.5.1.3). Catalysed by dihydrofolate reductase: folA.
Folate <=> Dihydrofolate. Dihydrofolate + NAD+ <=> Folate + NADH + H+ (R02235, EC 1.5.1.3). Catalysed by dihydrofolate reductase: folA.
Folate <=> Dihydrofolate. Dihydrofolate + NADP+ <=> Folate + NADPH + H+ (R02236, EC 1.5.1.3). Catalysed by dihydrofolate reductase: folA.

Other genes on the map
lpdA (LRHK_1313): dihydrolipoyl dehydrogenase [K00382; EC 1.8.1.4]

This pathway is One carbon pool by folate - Lacticaseibacillus rhamnosus ATCC 8530.
KEGG pathway lra00670
Class: Metabolism > Metabolism of cofactors and vitamins

Modules complete in this genome
C1-unit interconversion, prokaryotes (M00140)
